One subsystem of GCA_006742065.1 (dienerlab/2026_strain_course), a genome-scale metabolic model of an organism or community that the file does not name: 4 reactions and 6 genes.

- Acetyl-CoA + L-Homoserine => CoA + O-Acetyl-L-homoserine in the cytosol. Acetyl-CoA:L-homoserine O-acetyltransferase (EC 2.3.1.31), encoded by AP019716_1_939.
- MTTL + O-Acetyl-L-homoserine => H+ + L-Methionine + Acetate in the cytosol. O-acetyl-L-homoserine:methanethiol 3-amino-3-carboxypropyltransferase (EC 2.5.1.49), encoded by AP019716_1_1580 or AP019716_1_280 or AP019716_1_548.
- O-Acetyl-L-homoserine + H2S => Acetate + Homocysteine in the cytosol. O-acetyl-L-homoserine:hydrogen sulfide S-(3-amino-3-carboxypropyl)transferase (EC 2.5.1.49), encoded by AP019716_1_1580 or AP019716_1_280 or AP019716_1_548.
- O-Acetyl-L-serine + H2S2O3 + trdrd => H+ + Acetate + L-Cysteine + Sulfite + trdox in the cytosol. O3-acetyl-L-serine:thiosulfate 2-amino-2-carboxyethyltransferase (reducing, L-cysteine-forming) (EC 2.5.1.49), encoded by AP019716_1_1579 or AP019716_1_1580 or AP019716_1_280 or AP019716_1_524 or AP019716_1_548.

Subsystem: L-homocysteine biosynthesis